Cyanoamino acid metabolism in Corynebacterium riegelii
Subsystem of 156976.3 (emmamglass/ProbioticsAndWomensHealth), a genome-scale metabolic model of Corynebacterium riegelii. It holds 3 reactions and 2 genes.
The model file names no subsystems; reactions are grouped by the subsystem or pathway that their identifiers have in BiGG, VMH, KEGG or MetaCyc, so a group may be only a fragment of its pathway.
The model names genes by KEGG entries, such as mfol:DXT68_14260. These are probably homologs, not this organism's own genes.

- H2O + (R)-Prunasin <-> Mandelonitrile + ALPHA-D-GLUCOSE in the cytosol. (R)-Prunasin beta-D-glucohydrolase (EC 3.2.1.118), encoded by mfol:DXT68_14260.
- (R)-Prunasin + ALPHA-D-GLUCOSE <-> (R)-Amygdalin + H2O in the cytosol. amygdalin beta-glucosidase (EC 3.2.1.117), encoded by mfol:DXT68_14260.
- H2O + Formamide -> NH3 + Formate in the cytosol. Formamidase (EC 3.5.1.49), encoded by cii:CIMIT_09000.